Pathway: Butanoate metabolism - Dysgonomonas sp. HDW5B
KEGG pathway dyh00650
Organism: Dysgonomonas sp. HDW5B (Prokaryotes > Bacteria > Bacteroidota > Dysgonomonas)
The steps and any description are KEGG's general ones. This genome's genes are matched to them by orthology.
Only part of this genome's gene assignments is listed here.
Class: Metabolism > Carbohydrate metabolism

GABA (gamma-Aminobutyrate) shunt (module M00027, partly present)
Step 1: L-Glutamate => 4-Aminobutanoate. L-Glutamate <=> 4-Aminobutanoate + CO2 (R00261, EC 4.1.1.15). Catalysed by glutamate decarboxylase: G7051_14545.
Step 2: 4-Aminobutanoate <=> Succinate semialdehyde. Reaction R01648 or R10178.
Step 3: Succinate semialdehyde => Succinate. Succinate semialdehyde + NAD+ + H2O <=> Succinate + NADH + H+ (R00713, EC 1.2.1.16). Catalysed by succinate-semialdehyde dehydrogenase / glutarate-semialdehyde dehydrogenase: G7051_15025. Alternatively: Succinate semialdehyde + NADP+ + H2O <=> Succinate + NADPH + H+ (R00714, EC 1.2.1.16, 1.2.1.79). Catalysed by succinate-semialdehyde dehydrogenase / glutarate-semialdehyde dehydrogenase: G7051_15025.

Further reactions
  Succinate <=> Fumarate. Quinone + Succinate <=> Hydroquinone + Fumarate (R02164, EC 1.3.5.1). Catalysed by succinate dehydrogenase flavoprotein subunit: G7051_08325; succinate dehydrogenase iron-sulfur subunit: G7051_08320.
  Pyruvate => Acetyl-CoA. Acetyl-CoA + Formate <=> CoA + Pyruvate (R00212, EC 2.3.1.54). Catalysed by formate C-acetyltransferase: pflB (G7051_14515).
  Pyruvate => (S)-2-Acetolactate. (S)-2-Acetolactate + CO2 <=> 2 Pyruvate (R00226, EC 2.2.1.6). Catalysed by acetolactate synthase I/II/III large subunit: ilvB (G7051_08295), G7051_14750; acetolactate synthase I/III small subunit: ilvN (G7051_08285).
  Pyruvate => Acetyl-CoA. 2 Reduced ferredoxin + Acetyl-CoA + CO2 + 2 H+ <=> 2 Oxidized ferredoxin + Pyruvate + CoA (R01196, EC 1.2.7.1, 1.2.7.11). Catalysed by 2-oxoglutarate/2-oxoacid ferredoxin oxidoreductase subunit alpha: vorB (G7051_15010), G7051_16235; 2-oxoglutarate/2-oxoacid ferredoxin oxidoreductase subunit beta: G7051_15015, G7051_16230; pyruvate-ferredoxin/flavodoxin oxidoreductase: nifJ (G7051_10905).
  (S)-3-Hydroxybutanoyl-CoA <=> Acetoacetyl-CoA. (S)-3-Hydroxybutanoyl-CoA + NADP+ <=> Acetoacetyl-CoA + NADPH + H+ (R01976, EC 1.1.1.157). Catalysed by 3-hydroxybutyryl-CoA dehydrogenase: G7051_06855.
